Cardiolipin Biosynthesis CL(i-14:0/15:0/15:0/21:0) (SMP0232952)

Organism: Homo sapiens
Category: Metabolite Pathway / Metabolic

Description
Cardiolipin (CL) is an important component of the inner mitochondrial membrane where it constitutes about 20% of the total lipid composition. It is essential for the optimal function of numerous enzymes that are involved in mitochondrial energy metabolism (Wikipedia). Cardiolipin biosynthesis occurs mainly in the mitochondria, but there also exists an alternative synthesis route for CDP-diacylglycerol that takes place in the endoplasmic reticulum. This second route may supplement this pathway. All membrane-localized enzymes are coloured dark green in the image. First, dihydroxyacetone phosphate (or glycerone phosphate) from glycolysis is used by the cytosolic enzyme glycerol-3-phosphate dehydrogenase [NAD(+)] to synthesize sn-glycerol 3-phosphate. Second, the mitochondrial outer membrane enzyme glycerol-3-phosphate acyltransferase esterifies an acyl-group to the sn-1 position of sn-glycerol 3-phosphate to form 1-acyl-sn-glycerol 3-phosphate (lysophosphatidic acid or LPA). Third, the enzyme 1-acyl-sn-glycerol-3-phosphate acyltransferase converts LPA into phosphatidic acid (PA or 1,2-diacyl-sn-glycerol 3-phosphate) by esterifying an acyl-group to the sn-2 position of the glycerol backbone. PA is then transferred to the inner mitochondrial membrane to continue cardiolipin synthesis. Fourth, magnesium-dependent phosphatidate cytidylyltransferase catalyzes the conversion of PA into CDP-diacylglycerol. Fifth, CDP-diacylglycerol--glycerol-3-phosphate 3-phosphatidyltransferase synthesizes phosphatidylglycerophosphate (PGP). Sixth, phosphatidylglycerophosphatase and protein-tyrosine phosphatase dephosphorylates PGP to form phosphatidylglycerol (PG). Last, cardiolipin synthase catalyzes the synthesis of cardiolipin by transferring a phosphatidyl group from a second CDP-diacylglycerol to PG. It requires a divalent metal cation cofactor.

Reactions among these elements
1. Dihydroxyacetone phosphate + NADH => Glycerol 3-phosphate + NAD; enzyme: Glycerol-3-phosphate dehydrogenase [NAD(+)], cytoplasmic (GPD1)
2. Isotetradecanoyl-CoA + Glycerol 3-phosphate => Coenzyme A + LysoPA(i-14:0/0:0); enzyme: Glycerol-3-phosphate acyltransferase (GPAM)

Proteins
Glycerol-3-phosphate dehydrogenase [NAD(+)], cytoplasmic (GPD1, P21695); 1-Acyl-sn-glycerol-3-phosphate acyltransferase epsilon (AGPAT5, Q9NUQ2); Phosphatidate cytidylyltransferase 2 (CDS2, O95674); CDP-diacylglycerol--glycerol-3-phosphate 3-phosphatidyltransferase, mitochondrial (PGS1, Q32NB8); Phosphatidylglycerophosphatase and protein-tyrosine phosphatase 1 (PTPMT1, Q8WUK0); Cardiolipin synthase (CRLS1, Q9UJA2); Glycerol-3-phosphate acyltransferase

Genes in the diagram
GPAM

Metabolites
Coenzyme A; Cytidine monophosphate; Cytidine triphosphate; Dihydroxyacetone phosphate; Glycerol 3-phosphate; Hydrogen Ion; Isotetradecanoyl-CoA; LysoPA(i-14:0/0:0); NAD; NADH; Pentadecanoyl-CoA; PG(16:0/16:0); Phosphate; Pyrophosphate; Water

References
PMID 16678169, PMID 21173190, PMID 22409430, PMID 18238778, PMID 24549054, PMID 7772607, PMID 14702039, PMID 17974005